Tyrosine metabolism in Helicobacter pylori Hp H 30
Subsystem of AGORA2 Helicobacter pylori Hp H 30, a genome-scale metabolic model of Helicobacter pylori Hp H 30, version 2.01. It holds 6 reactions and 7 genes.
Reactions are grouped by the subsystem they have in other AGORA2 strains.

1. 3, 4-Dihydroxyphenylethyleneglycol:NAD+ Oxidoreductase, EC 1.1.1.1
   3,4-Dihydroxymandelaldehyde + proton + Nicotinamide adenine dinucleotide - reduced <=> 3,4-Dihydroxyphenylethyleneglycol + Nicotinamide adenine dinucleotide  (cytoplasm)
   Genes: AYS27_RS02600 or AYS27_RS07725

2. Arogenate dehydrogenase (NAD+), EC 1.3.1.43
   L-Arogenate + Nicotinamide adenine dinucleotide <=> Carbon dioxide + Nicotinamide adenine dinucleotide - reduced + L-tyrosine  (cytoplasm)
   Genes: 992043.3.8_24.peg

3. Tyrosine Transaminase, EC 2.6.1.1, 2.6.1.5, 2.6.1.57, 2.6.1.9
   2-Oxoglutarate + L-tyrosine <=> 3-(4-hydroxyphenyl)pyruvate + L-glutamate  (cytoplasm)
   Genes: 992043.3.838_21.peg

4. prephenate dehydrogenase, EC 1.3.1.12
   Nicotinamide adenine dinucleotide + Prephenate => 3-(4-hydroxyphenyl)pyruvate + Carbon dioxide + Nicotinamide adenine dinucleotide - reduced  (cytoplasm)
   Genes: 992043.3.8_24.peg

5. PrephenateNADP+ oxidoreductase(decarboxylating), EC 1.3.1.13
   Nicotinamide adenine dinucleotide phosphate + Prephenate => 3-(4-hydroxyphenyl)pyruvate + Carbon dioxide + Nicotinamide adenine dinucleotide phosphate - reduced  (cytoplasm)
   Genes: AYS27_RS00050 or WP_000643454.1

6. ATP:[protein]-L-tyrosine O-phosphotransferase (receptor-type)
   ATP + proton + Protein tyrosine <=> Protein Tyrosine Phosphate + ADP  (cytoplasm)
   Genes: WP_001168605.1